A KEGG organism pathway
Organism: Campylobacter jejuni subsp. jejuni 00-6200 (Prokaryotes > Bacteria > Campylobacterota > Campylobacter)
The steps and any description are KEGG's general ones. This genome's genes are matched to them by orthology.

## Genes
* PJ18_03465: protease [K08303; EC 3.4.-.-]

The pathway described above: Epithelial cell signaling in Helicobacter pylori infection - Campylobacter jejuni subsp. jejuni 00-6200
KEGG pathway cjw05120
Class: Human Diseases > Infectious disease: bacterial

Two major virulence factors of H. pylori are the vacuolating cytotoxin (VacA) and the cag type-IV secretion system (T4SS) and its translocated effector protein, cytotoxin-associated antigen A (CagA). VacA binds to lipid rafts and glycosylphosphatidylinositol-anchored proteins (GPI-APs) of the target cell membrane. After insertion into the plasma membrane, VacA channels are endocytosed and eventually reach late endosomal compartments, increasing their permeability to anions with enhancement of the electrogenic vacuolar ATPase (v-ATPase) proton pump. In the presence of weak bases, osmotically active acidotropic ions will accumulate in the endosomes. This leads to water influx and vesicle swelling, an essential step in vacuole formation. In addition, it is reported that the VacA cleavage product binds to the tyrosine phosphatase receptor zeta (Ptprz) on epithelial cells and the induced signaling leads to the phosphorylation of the G protein-coupled receptor kinase-interactor 1 (Git1) and induces ulcerogenesis in mice. The other virulence factor cag T4SS mediates the translocation of the effector protein CagA, which is subsequently phosphorylated by a Src kinase. Phosphorylated CagA interacts with the protein tyrosine phosphatase SHP-2, thus stimulating its phosphatase activity. Activated SHP-2 is able to induce MAPK signalling through Ras/Raf-dependent and -independent mechanisms. Deregulation of this pathway by CagA may lead to abnormal proliferation and movement of gastric epithelial cells.
